Cardiolipin Biosynthesis CL(i-14:0/15:0/17:0/25:0) (PW234746)

Organism: Homo sapiens
Category: Metabolic

Summary
Cardiolipin (CL) is an important component of the inner mitochondrial membrane where it constitutes about 20% of the total lipid composition. It is essential for the optimal function of numerous enzymes that are involved in mitochondrial energy metabolism (Wikipedia). Cardiolipin biosynthesis occurs mainly in the mitochondria, but there also exists an alternative synthesis route for CDP-diacylglycerol that takes place in the endoplasmic reticulum. This second route may supplement this pathway. All membrane-localized enzymes are coloured dark green in the image. First, dihydroxyacetone phosphate (or glycerone phosphate) from glycolysis is used by the cytosolic enzyme glycerol-3-phosphate dehydrogenase [NAD(+)] to synthesize sn-glycerol 3-phosphate. Second, the mitochondrial outer membrane enzyme glycerol-3-phosphate acyltransferase esterifies an acyl-group to the sn-1 position of sn-glycerol 3-phosphate to form 1-acyl-sn-glycerol 3-phosphate (lysophosphatidic acid or LPA). Third, the enzyme 1-acyl-sn-glycerol-3-phosphate acyltransferase converts LPA into phosphatidic acid (PA or 1,2-diacyl-sn-glycerol 3-phosphate) by esterifying an acyl-group to the sn-2 position of the glycerol backbone. PA is then transferred to the inner mitochondrial membrane to continue cardiolipin synthesis. Fourth, magnesium-dependent phosphatidate cytidylyltransferase catalyzes the conversion of PA into CDP-diacylglycerol. Fifth, CDP-diacylglycerol--glycerol-3-phosphate 3-phosphatidyltransferase synthesizes phosphatidylglycerophosphate (PGP). Sixth, phosphatidylglycerophosphatase and protein-tyrosine phosphatase dephosphorylates PGP to form phosphatidylglycerol (PG). Last, cardiolipin synthase catalyzes the synthesis of cardiolipin by transferring a phosphatidyl group from a second CDP-diacylglycerol to PG. It requires a divalent metal cation cofactor.

Reactions among these elements
1. Dihydroxyacetone phosphate + NADH => Glycerol 3-phosphate + NAD; catalyst: Glycerol-3-phosphate dehydrogenase [NAD(+)], cytoplasmic (GPD1)
2. Isotetradecanoyl-CoA + Glycerol 3-phosphate => Coenzyme A + LysoPA(i-14:0/0:0); catalyst: Glycerol-3-phosphate acyltransferase (GPAM)

Proteins
Glycerol-3-phosphate dehydrogenase [NAD(+)], cytoplasmic (GPD1, P21695); 1-Acyl-sn-glycerol-3-phosphate acyltransferase epsilon (AGPAT5, Q9NUQ2); Phosphatidate cytidylyltransferase 2 (CDS2, O95674); CDP-diacylglycerol--glycerol-3-phosphate 3-phosphatidyltransferase, mitochondrial (PGS1, Q32NB8); Phosphatidylglycerophosphatase and protein-tyrosine phosphatase 1 (PTPMT1, Q8WUK0); Cardiolipin synthase (CRLS1, Q9UJA2); Glycerol-3-phosphate acyltransferase

Genes in the diagram
GPAM

Metabolites
Coenzyme A; Cytidine monophosphate; Cytidine triphosphate; Dihydroxyacetone phosphate; Glycerol 3-phosphate; Hydrogen Ion; Isotetradecanoyl-CoA; LysoPA(i-14:0/0:0); NAD; NADH; Pentadecanoyl-CoA; PG(16:0/16:0); Phosphate; Pyrophosphate; Water

References
PMID 16678169, PMID 21173190, PMID 22409430, PMID 18238778, PMID 16460752